Taurine and hypotaurine metabolism in Paracoccus denitrificans (strain Pd 1222)
Subsystem of Path2Models BMID000000140337, a genome-scale metabolic model of Paracoccus denitrificans (strain Pd 1222). It holds 8 reactions and 25 genes.
The model assigns no subsystems; reactions are grouped by the KEGG pathway of their KEGG reaction, so a group may be only a fragment of its pathway. Arrows are two-way because the pipeline did not curate directions.

reaction | equation | compartment | EC | gene rule | PMID
acetyl-CoA:phosphate acetyltransferase | CoA + acetyl phosphate(2-) <-> acetyl-CoA(4-) + phosphate | intracellular | 2.3.1.8 | Pden_1008 or Pden_1640 or Pden_4275 or MetaCyc_GCVQ_4317_MONOMER or MetaCyc_GCVQ_1023_MONOMER or MetaCyc_GCVQ_1658_MONOMER | -
acetyl-phosphate:sulfite S-acetyltransferase (acyl-phosphate hydrolysing, 2-oxoethyl-forming) | acetyl phosphate(2-) + HSO(3)(-) <-> sulfoacetaldehyde + phosphate | intracellular | 2.3.3.15 | Pden_1642 or Pden_4277 or MetaCyc_GCVQ_4319_MONOMER or MetaCyc_GCVQ_1025_MONOMER or MetaCyc_GCVQ_1660_MONOMER | -
taurine:pyruvate aminotransferase | pyruvate + taurine <-> L-alanine zwitterion + sulfoacetaldehyde | intracellular | 2.6.1.77 | Pden_4273 | -
taurine:ferricytochrome-c oxidoreductase (deaminating) | H2O + 2 ferricytochrome c + taurine <-> 2 H(+) + NH4(+) + sulfoacetaldehyde + 2 ferrocytochrome c | intracellular | 1.4.2.- | Pden_1643 or Pden_1644 | -
L-Alanine:NAD+ oxidoreductase (deaminating) | H2O + L-alanine zwitterion + NAD(+) <-> H(+) + NADH(2-) + NH4(+) + pyruvate | intracellular | 1.4.1.1 | Pden_1729 or Pden_0729 or Pden_3921 or MetaCyc_GCVQ_1747_MONOMER | -
L-glutamate:NAD+ oxidoreductase (deaminating) | H2O + NAD(+) + L-glutamate <-> H(+) + NADH(2-) + NH4(+) + 2-oxoglutarate | intracellular | 1.4.1.2, 1.4.1.3, 1.4.1.4 | Pden_3872 or Pden_0490 or Pden_0938 or Pden_3420 | -
(5-L-glutamyl)-peptide:taurine 5-glutamyltransferase | taurine + (5-L-Glutamyl)-peptide <-> a peptide + 5-Glutamyl-taurine | intracellular | 2.3.2.2 | Pden_0660 | -
ATP:acetate phosphotransferase | acetyl phosphate(2-) + ADP <-> acetate + ATP | intracellular | 2.7.2.1, 2.7.2.15 | Pden_4208 or MetaCyc_GCVQ_4250_MONOMER | -